gapfilled_cpd00037_c0 (C-CoMP-STC/GEM-mit1002): 2-methylcitrate cycle II
Organism: an organism or community that the file does not name
3 reactions.
The model file names no subsystems; reactions are grouped by the subsystem or pathway that their identifiers have in BiGG, VMH, KEGG or MetaCyc, so a group may be only a fragment of its pathway.

1. 2-methylcitrate synthase, EC 2.3.3.5
   H2O + Oxaloacetate + Propionyl-CoA → CoA + H+ + (1S,2S)-2-hydroxy-1-methylpropane-1,2,3-tricarboxylate  (cytosol)

2. 2-methylcitrate dehydratase (2-methyl-trans-aconitate forming), EC 4.2.1.117
   (1S,2S)-2-hydroxy-1-methylpropane-1,2,3-tricarboxylate ⇌ H2O + (1E)-1-methylprop-1-ene-1,2,3-tricarboxylate  (cytosol)

3. 2-methylaconitate isomerase
   (1E)-1-methylprop-1-ene-1,2,3-tricarboxylate ⇌ cis-2-Methylaconitate  (cytosol)